Nucleotide salvage pathway in Actinobacillus pleuropneumoniae serovar 1 str 4074
Subsystem of AGORA2 Actinobacillus pleuropneumoniae serovar 1 str 4074, a genome-scale metabolic model of Actinobacillus pleuropneumoniae serovar 1 str 4074, version 2.01. It holds 4 reactions and 7 genes.

1. Adenine Phosphoribosyltransferase, EC 2.4.2.7, 2.4.2.8
   Adenine + 5-Phospho-alpha-D-ribose 1-diphosphate -> AMP + Diphosphate  (cytosol)
   Genes: apt [WP_005596155.1] or APPSER1_RS01400

2. Guanine Phosphoribosyltransferase, EC 2.4.2.22, 2.4.2.7, 2.4.2.8
   Guanine + 5-Phospho-alpha-D-ribose 1-diphosphate -> GMP + Diphosphate  (cytosol)
   Genes: APPSER1_RS03595 or APPSER1_RS01345

3. Hypoxanthine Phosphoribosyltransferase (Hypoxanthine), EC 2.4.2.8
   Hypoxanthine + 5-Phospho-alpha-D-ribose 1-diphosphate -> IMP + Diphosphate  (cytosol)
   Genes: APPSER1_RS03595

4. uracil phosphoribosyltransferase, EC 2.4.2.9
   5-Phospho-alpha-D-ribose 1-diphosphate + uracil -> Diphosphate + UMP  (cytosol)
   Genes: APPSER1_RS02120 and (upp [WP_005596420.1] or APPSER1_RS02105 or APPSER1_RS02120)

Genes: apt, APPSER1_RS01400, APPSER1_RS03595, APPSER1_RS01345, APPSER1_RS02120, upp, APPSER1_RS02105